benzoyl-CoA biosynthesis in an organism or community that the file does not name
Subsystem of CC (cumbof/muODE), a genome-scale metabolic model of an organism or community that the file does not name. It holds 60 reactions and 4 genes.

1. Succinyl-CoA:acetyl-CoA C-acyltransferase (rxn00598_c0), EC 2.3.1.16, 2.3.1.9
   CoA + 3-Oxoadipyl-CoA → Acetyl-CoA + Succinyl-CoA  (cytosol)
   Genes: CP102277_1_854 or CP102277_1_857

2. acetyl-CoA:propanoyl-CoA 2-C-acetyltransferase (rxn00676_c0), EC 2.3.1.16, 2.3.1.9
   Acetyl-CoA + Propionyl-CoA ⇌ CoA + 2-Methylacetoacetyl-CoA  (cytosol)
   Genes: CP102277_1_854 or CP102277_1_857

3. butanoyl-CoA:acetyl-CoA C-butanoyltransferase (rxn00874_c0), EC 2.3.1.16, 2.3.1.9
   Acetyl-CoA + Butyryl-CoA ⇌ CoA + 3-Oxohexanoyl-CoA  (cytosol)
   Genes: CP102277_1_854 or CP102277_1_857

4. (S)-Hydroxyhexanoyl-CoA:NAD+ oxidoreductase (rxn03249_c0), EC 1.1.1.35
   NAD + (S)-Hydroxyhexanoyl-CoA ⇌ H+ + NADH + 3-Oxohexanoyl-CoA  (cytosol)
   Genes: CP102277_1_859

5. Octanoyl-CoA:acetyl-CoA C-acyltransferase (rxn02680_c0), EC 2.3.1.16, 2.3.1.9
   Acetyl-CoA + Octanoyl-CoA ⇌ CoA + 3-Oxodecanoyl-CoA  (cytosol)
   Genes: CP102277_1_854 or CP102277_1_857

6. (S)-Hydroxydecanoyl-CoA:NAD+ oxidoreductase (rxn03244_c0), EC 1.1.1.35
   NAD + (S)-Hydroxydecanoyl-CoA ⇌ H+ + NADH + 3-Oxodecanoyl-CoA  (cytosol)
   Genes: CP102277_1_859

7. myristoyl-CoA:acetylCoA C-myristoyltransferase (rxn02804_c0), EC 2.3.1.16, 2.3.1.9
   Acetyl-CoA + Myristoyl-CoA ⇌ CoA + 3-Oxopalmitoyl-CoA  (cytosol)
   Genes: CP102277_1_854 or CP102277_1_857

8. (S)-3-Hydroxyhexadecanoyl-CoA:NAD+ oxidoreductase (rxn03239_c0), EC 1.1.1.35
   NAD + (S)-3-Hydroxyhexadecanoyl-CoA ⇌ H+ + NADH + 3-Oxopalmitoyl-CoA  (cytosol)
   Genes: CP102277_1_859

9. Decanoyl-CoA:acetyl-CoA C-acyltransferase (rxn03243_c0), EC 2.3.1.16, 2.3.1.9
   Acetyl-CoA + Decanoyl-CoA ⇌ CoA + 3-Oxododecanoyl-CoA  (cytosol)
   Genes: CP102277_1_854 or CP102277_1_857

10. (S)-3-Hydroxydodecanoyl-CoA:NAD+ oxidoreductase (rxn03242_c0), EC 1.1.1.35
   NAD + (S)-3-Hydroxydodecanoyl-CoA ⇌ H+ + NADH + 3-Oxododecanoyl-CoA  (cytosol)
   Genes: CP102277_1_859

11. Hexanoyl-CoA:acetyl-CoA C-acyltransferase (rxn03248_c0), EC 2.3.1.16, 2.3.1.9
   Acetyl-CoA + Hexanoyl-CoA ⇌ CoA + 3-Oxooctanoyl-CoA  (cytosol)
   Genes: CP102277_1_854 or CP102277_1_857

12. (S)-Hydroxyoctanoyl-CoA:NAD+ oxidoreductase (rxn03246_c0), EC 1.1.1.35
   NAD + (S)-Hydroxyoctanoyl-CoA ⇌ H+ + NADH + 3-Oxooctanoyl-CoA  (cytosol)
   Genes: CP102277_1_859

13. rxn03796 (rxn03796_c0), EC 2.3.1.16, 2.3.1.9
   CoA + Benzoyl acetyl-CoA ⇌ H+ + Acetyl-CoA + Benzoyl-CoA  (cytosol)
   Genes: CP102277_1_854 or CP102277_1_857

14. Acyl-CoA:acetyl-CoA C-acyltransferase (rxn05831_c0), EC 2.3.1.16, 2.3.1.9
   Acetyl-CoA + Acyl-CoA ⇌ CoA + 3-Oxoacyl-CoA  (cytosol)
   Genes: CP102277_1_854 or CP102277_1_857

15. (3S)-3-Hydroxyacyl-CoA:NAD+ oxidoreductase (rxn06037_c0), EC 1.1.1.35
   NAD + (S)-3-Hydroxyacyl-CoA ⇌ H+ + NADH + 3-Oxoacyl-CoA  (cytosol)
   Genes: CP102277_1_859

16. Lauroyl-CoA:acetyl-CoA C-acyltransferase (rxn06510_c0), EC 2.3.1.16, 2.3.1.9
   Acetyl-CoA + Lauroyl-CoA ⇌ CoA + 3-Oxotetradecanoyl-CoA  (cytosol)
   Genes: CP102277_1_854 or CP102277_1_857

17. (S)-3-Hydroxytetradecanoyl-CoA:NAD+ oxidoreductase (rxn06777_c0), EC 1.1.1.35
   H+ + NADH + 3-Oxotetradecanoyl-CoA → NAD + (S)-3-Hydroxytetradecanoyl-CoA  (cytosol)
   Genes: CP102277_1_859

18. (S)-3-Hydroxytetradecanoyl-CoA hydro-lyase (rxn03241_c0), EC 4.2.1.74
   (S)-3-Hydroxytetradecanoyl-CoA ⇌ H2O + (2E)-Tetradecenoyl-CoA  (cytosol)
   Genes: CP102277_1_858

19. rxn07681 (rxn07681_c0), EC 2.3.1.16, 2.3.1.9
   Acetyl-CoA + OPC6-CoA ⇌ CoA + 3-Oxo-OPC8-CoA  (cytosol)
   Genes: CP102277_1_854 or CP102277_1_857

20. rxn07680 (rxn07680_c0), EC 1.1.1.35
   NAD + 3-Hydroxy-OPC8-CoA ⇌ H+ + NADH + 3-Oxo-OPC8-CoA  (cytosol)
   Genes: CP102277_1_859

21. rxn07685 (rxn07685_c0), EC 2.3.1.16, 2.3.1.9
   Acetyl-CoA + OPC4-CoA ⇌ CoA + 3-Oxo-OPC6-CoA  (cytosol)
   Genes: CP102277_1_854 or CP102277_1_857

22. rxn07684 (rxn07684_c0), EC 1.1.1.35
   NAD + 3-Hydroxy-OPC6-CoA ⇌ H+ + NADH + 3-Oxo-OPC6-CoA  (cytosol)
   Genes: CP102277_1_859

23. rxn07689 (rxn07689_c0), EC 2.3.1.16, 2.3.1.9
   Acetyl-CoA + (+)-7-Isojasmonic acid CoA ⇌ CoA + 3-Oxo-OPC4-CoA  (cytosol)
   Genes: CP102277_1_854 or CP102277_1_857

24. rxn07688 (rxn07688_c0), EC 1.1.1.35
   NAD + 3-Hydroxy-OPC4-CoA ⇌ H+ + NADH + 3-Oxo-OPC4-CoA  (cytosol)
   Genes: CP102277_1_859

25. rxn07727 (rxn07727_c0), EC 2.3.1.16, 2.3.1.9
   Acetyl-CoA + (4Z,7Z,10Z,13Z,16Z,19Z)-Docosahexaenoyl-CoA ⇌ CoA + (6Z,9Z,12Z,15Z,18Z,21Z)-3-Oxotetracosahexa-6,9,12,15,18,21-enoyl-CoA  (cytosol)
   Genes: CP102277_1_854 or CP102277_1_857

26. rxn07743 (rxn07743_c0), EC 2.3.1.16, 2.3.1.9
   Acetyl-CoA + (4Z,7Z,10Z,13Z,16Z)-Docosapentaenoyl-CoA ⇌ CoA + (6Z,9Z,12Z,15Z,18Z)-3-Oxotetracosapenta-6,9,12,15,18-enoyl-CoA  (cytosol)
   Genes: CP102277_1_854 or CP102277_1_857

27. 7-methyl-3-oxo-6-octenoyl-CoA:acetyl-CoA C-acyltransferase (rxn07880_c0), EC 2.3.1.16, 2.3.1.9
   CoA + 7-Methyl-3-oxo-6-octenoyl-CoA ⇌ Acetyl-CoA + 5-Methylhex-4-enoyl-CoA  (cytosol)
   Genes: CP102277_1_854 or CP102277_1_857

28. 3-methylcrotonyl-CoA:acetyl-CoA C-acyltransferase (rxn07884_c0), EC 2.3.1.16, 2.3.1.9
   CoA + 5-Methyl-3-oxo-4-hexenoyl-CoA ⇌ H+ + Acetyl-CoA + Dimethylacryloyl-CoA  (cytosol)
   Genes: CP102277_1_854 or CP102277_1_857

29. 3-Hydroxyisopentyl-CoA hydro-lyase (rxn02888_c0), EC 4.2.1.17
   3-Hydroxyisovaleryl-CoA ⇌ H2O + H+ + Dimethylacryloyl-CoA  (cytosol)
   Genes: CP102277_1_858

30. (S)-3-Hydroxybutanoyl-CoA:NAD+ oxidoreductase (rxn01451_c0), EC 1.1.1.35
   NAD + (S)-3-Hydroxybutyryl-CoA ⇌ H+ + NADH + Acetoacetyl-CoA  (cytosol)
   Genes: CP102277_1_859

31. 3-Hydroxypropionyl-CoA hydro-lyase (rxn02181_c0), EC 4.2.1.116
   3-Hydroxypropanoyl-CoA ⇌ H2O + Acrylyl-CoA  (cytosol)
   Genes: CP102277_1_858

32. (S)-3-Hydroxydodecanoyl-CoA hydro-lyase (rxn02911_c0), EC 4.2.1.74
   (S)-3-Hydroxydodecanoyl-CoA ⇌ H2O + (2E)-Dodecenoyl-CoA  (cytosol)
   Genes: CP102277_1_858

33. (2S,3S)-3-Hydroxy-2-methylbutanoyl-CoA hydro-liase (rxn02934_c0), EC 4.2.1.150
   2-methyl-3-hydroxy-butyryl-CoA ⇌ H2O + Tiglyl-CoA  (cytosol)
   Genes: CP102277_1_858

34. Enoyl-CoA-hydratase-1 (rxn13450_c0), EC 4.2.1.17
   H2O + H+ + Tiglyl-CoA ⇌ 3-Hydroxy-2-methyl-butyryl-CoA  (cytosol)
   Genes: CP102277_1_858

35. (S)-3-Hydroxyisobutyryl-CoA hydro-lyase (rxn02949_c0), EC 4.2.1.150
   H2O + Methacrylyl-CoA ⇌ (S)-3-Hydroxyisobutyryl-CoA  (cytosol)
   Genes: CP102277_1_858

36. (S)-3-Hydroxyhexadecanoyl-CoA hydro-lyase (rxn03240_c0), EC 4.2.1.74
   (S)-3-Hydroxyhexadecanoyl-CoA ⇌ H2O + (2E)-Hexadecenoyl-CoA  (cytosol)
   Genes: CP102277_1_858

37. (S)-Hydroxydecanoyl-CoA hydro-lyase (rxn03245_c0), EC 4.2.1.74
   (S)-Hydroxydecanoyl-CoA ⇌ H2O + (2E)-Decenoyl-CoA  (cytosol)
   Genes: CP102277_1_858

38. (S)-Hydroxyoctanoyl-CoA hydro-lyase (rxn03247_c0), EC 4.2.1.74
   (S)-Hydroxyoctanoyl-CoA ⇌ H2O + (2E)-Octenoyl-CoA  (cytosol)
   Genes: CP102277_1_858

39. (S)-Hydroxyhexanoyl-CoA hydro-lyase (rxn03250_c0), EC 4.2.1.74
   (S)-Hydroxyhexanoyl-CoA ⇌ H2O + (2E)-Hexenoyl-CoA  (cytosol)
   Genes: CP102277_1_858

40. 3alpha,7alpha,24-trihydroxy-5beta-cholestanoyl-CoA:NAD+ oxidoreductase (rxn03287_c0), EC 1.1.1.35
   NAD + 3alpha,7alpha,24-Trihydroxy-5beta-cholestanoyl-CoA ⇌ H+ + NADH + 3alpha,7alpha-Dihydroxy-5beta-24-oxocholestanoyl-CoA  (cytosol)
   Genes: CP102277_1_859

41. acetyl-CoA C-acyltransferase, putative / 3-ketoacyl-CoA thiolase, putative (rxn03288_c0), EC 2.3.1.16, 2.3.1.9
   CoA + 3alpha,7alpha-Dihydroxy-5beta-24-oxocholestanoyl-CoA → Propionyl-CoA + Chenodeoxyglycocholoyl-CoA  (cytosol)
   Genes: CP102277_1_854 or CP102277_1_857

42. 3alpha,7alpha,12alpha,24-tetrahydroxy-5beta-cholestanoyl-CoA:NAD+ oxidoreductase (rxn03289_c0), EC 1.1.1.35
   NAD + 3alpha,7alpha,12alpha,24-Tetrahydroxy-5beta-cholestanoyl-CoA ⇌ H+ + NADH + 3alpha,7alpha,12alpha-Trihydroxy-5beta-24-oxocholestanoyl-CoA  (cytosol)
   Genes: CP102277_1_859

43. 3alpha,7alpha,12alpha,24-tetrahydroxy-5beta-cholestanoyl-CoA:NAD+ oxidoreductase (rxn15495_c0), EC 1.1.1.35
   NAD + (24R,25R)-3alpha,7alpha,12alpha,24-Tetrahydroxy-5beta-cholestan-26- oyl-CoA ⇌ H+ + NADH + 3alpha,7alpha,12alpha-Trihydroxy-5beta-24-oxocholestanoyl-CoA  (cytosol)
   Genes: CP102277_1_859

44. (3S)-3-Hydroxyacyl-CoA:NAD+ oxidoreductase (rxn03860_c0), EC 1.1.1.35
   NAD + (Hydroxymethylphenyl)succinyl-CoA ⇌ H+ + NADH + Benzoylsuccinyl-CoA  (cytosol)
   Genes: CP102277_1_859

45. cis-2-Methyl-5-isopropylhexa-2,5-dienoyl-CoA hydro-lyase (rxn04274_c0), EC 4.2.1.17
   H2O + cis-2-Methyl-5-isopropylhexa-2,5-dienoyl-CoA ⇌ 3-Hydroxy-2,6-dimethyl-5-methylene-heptanoyl-CoA  (cytosol)
   Genes: CP102277_1_858

46. trans-2-Methyl-5-isopropylhexa-2,5-dienoyl-CoA hydro-lyase (rxn04275_c0), EC 4.2.1.17
   H2O + trans-2-Methyl-5-isopropylhexa-2,5-dienoyl-CoA ⇌ 3-Hydroxy-2,6-dimethyl-5-methylene-heptanoyl-CoA  (cytosol)
   Genes: CP102277_1_858

47. (S)-3-hydroxyacyl-CoA:NAD+ oxidoreductase (rxn04750_c0), EC 1.1.1.35
   H+ + NADH + 3-Oxoadipyl-CoA → NAD + (3S)-3-Hydroxyadipyl-CoA  (cytosol)
   Genes: CP102277_1_859

48. (3S)-3-hydroxyacyl-CoA hydro-lyase (rxn04751_c0), EC 4.2.1.17
   H2O + 5-Carboxy-2-pentenoyl-CoA ⇌ H+ + (3S)-3-Hydroxyadipyl-CoA  (cytosol)
   Genes: CP102277_1_858

49. (3S)-3-Hydroxyacyl-CoA hydro-lyase (rxn06216_c0), EC 4.2.1.74
   (S)-3-Hydroxyacyl-CoA ⇌ H2O + trans-2-Enoyl-CoA  (cytosol)
   Genes: CP102277_1_858

50. (3R)-3-Hydroxyacyl-CoA hydro-lyase (rxn06347_c0), EC 4.2.1.17
   (R)-3-Hydroxyacyl-CoA ⇌ H2O + cis-2,3-Dehydroacyl-CoA  (cytosol)
   Genes: CP102277_1_858

51. rxn07679 (rxn07679_c0), EC 4.2.1.74
   3-Hydroxy-OPC8-CoA ⇌ H2O + trans-2-Enoyl-OPC8-CoA  (cytosol)
   Genes: CP102277_1_858

52. rxn07683 (rxn07683_c0), EC 4.2.1.74
   3-Hydroxy-OPC6-CoA ⇌ H2O + trans-2-Enoyl-OPC6-CoA  (cytosol)
   Genes: CP102277_1_858

53. rxn07687 (rxn07687_c0), EC 4.2.1.74
   3-Hydroxy-OPC4-CoA ⇌ H2O + trans-2-Enoyl-OPC4-CoA  (cytosol)
   Genes: CP102277_1_858

54. 3-hydroxy-5-methylhex-4-enoyl-CoA hydro-lyase (rxn07882_c0), EC 4.2.1.17
   H2O + (2E)-5-Methylhexa-2,4-dienoyl-CoA ⇌ 3-Hydroxy-5-methylhex-4-enoyl-CoA  (cytosol)
   Genes: CP102277_1_858

55. 3-hydroxy-5-methylhex-4-enoyl-CoA:NAD+ oxidoreductase (rxn07883_c0), EC 1.1.1.35
   NAD + 3-Hydroxy-5-methylhex-4-enoyl-CoA ⇌ H+ + NADH + 5-Methyl-3-oxo-4-hexenoyl-CoA  (cytosol)
   Genes: CP102277_1_859

56. 3-hydroxyacyl-CoA dehydratase (3-hydroxyoctadecanoyl-CoA) (rxn08413_c0), EC 4.2.1.17
   (S)-3-Hydroxyoctadecanoyl-CoA ⇌ H2O + (2E)-Octadecenoyl-CoA  (cytosol)
   Genes: CP102277_1_858

57. 3-hydroxyacyl-CoA dehydrogenase (3-oxooctadecanoyl-CoA) (rxn08700_c0), EC 1.1.1.35
   NAD + (S)-3-Hydroxyoctadecanoyl-CoA → H+ + NADH + 3-Oxostearoyl-CoA  (cytosol)
   Genes: CP102277_1_859

58. 3-ketoacyl-CoA thiolase (rxn08767_c0), EC 2.3.1.16, 2.3.1.9
   CoA + 3-Oxostearoyl-CoA → H+ + Acetyl-CoA + Palmitoyl-CoA  (cytosol)
   Genes: CP102277_1_854 or CP102277_1_857

59. Enoyl-CoA hydratase (rxn11152_c0), EC 4.2.1.17
   H2O + H+ + Methacrylyl-CoA ⇌ 3-Hydroxyisobutyryl-CoA  (cytosol)
   Genes: CP102277_1_858

60. 3-Hydroxy-2-methylpropanoate:NAD+ oxidoreductase (rxn15510_c0), EC 1.1.1.35
   NAD + (2R)-3-hydroxy-2-methylpropanoate ⇌ H+ + NADH + (2S)-2-methyl-3-oxopropanoate  (cytosol)
   Genes: CP102277_1_859